One subsystem of AGORA2 Bacteroides vulgatus ERR2221256, a genome-scale metabolic model of Bacteroides vulgatus ERR2221256, version 2.01: 23 reactions and 11 genes.

reaction | equation | compartment | EC | gene rule | PMID
(R)-2,3-Dihydroxy-3-methylpentanoate:NADP+ oxidoreductase | (R)-2,3-Dihydroxy-3-methylpentanoate + NADP+ <=> (R)-3-Hydroxy-3-methyl-2-oxopentanoate + H+ + NADPH | cytosol | 1.1.1.86 | ERR2221256.contigs.RAST.CDS.1205 | -
(S)-2-Aceto-2-hydroxybutanoate isomerase | (S)-2-Aceto-2-hydroxybutanoate <=> (R)-3-Hydroxy-3-methyl-2-oxopentanoate | cytosol | 1.1.1.86, 5.4.99.3 | ERR2221256.contigs.RAST.CDS.1205 | -
dihydroxy-acid dehydratase (2,3-dihydroxy-3-methylbutanoate) | (R)-2,3-Dihydroxy-3-methylbutanoate => 3-methyl-2-oxobutanoate + H2O | cytosol | 4.2.1.9 | ERR2221256.contigs.RAST.CDS.1209 | -
3-methyl-2-oxobutanoate synthase | 3-Carboxy-3-hydroxy-4-methylpentanoate + CoA + H+ <=> 3-methyl-2-oxobutanoate + Acetyl-CoA + H2O | cytosol | 2.3.3.13, 4.1.3.12 | ERR2221256.contigs.RAST.CDS.2343 | -
Valine Transaminase | 2-Oxoglutarate + L-valine <=> 3-methyl-2-oxobutanoate + L-glutamate | cytosol | 2.6.1.42, 2.6.1.6 | ERR2221256.contigs.RAST.CDS.2154 | -
Isoleucine Transaminase | 2-Oxoglutarate + L-isoleucine <=> 3-methyl-2-oxopentanoate + L-glutamate | cytosol | 2.6.1.42 | ERR2221256.contigs.RAST.CDS.2154 | -
2-oxoisovalerate dehydrogenase (acylating; 3-methyl-2-oxopentanoate) | 3-methyl-2-oxopentanoate + CoA + NAD+ => 2-methylbutanoyl-CoA(4-) + CO2 + NADH | cytosol | 1.2.1.25 | - | -
Leucine Transaminase | 2-Oxoglutarate + L-leucine <=> 4-methyl-2-oxopentanoate + L-glutamate | cytosol | 2.6.1.42, 2.6.1.6, 2.6.1.67 | ERR2221256.contigs.RAST.CDS.2154 | -
2-oxoisovalerate dehydrogenase (acylating; 4-methyl-2-oxopentaoate) | 4-methyl-2-oxopentanoate + CoA + NAD+ <=> CO2 + Isovaleryl-CoA + NADH | cytosol | 1.2.1.25 | - | -
Dihydroxy-acid dehydratase (2,3-dihydroxy-3-methylpentanoate) | (R)-2,3-Dihydroxy-3-methylpentanoate => 3-methyl-2-oxopentanoate + H2O | cytosol | 4.2.1.9 | ERR2221256.contigs.RAST.CDS.1209 | -
3-isopropylmalate dehydrogenase (EC 1.1.1.85) | 3-Carboxy-2-hydroxy-4-methylpentanoate + NAD+ <=> 3-Carboxy-4-methyl-2-oxopentanoate + H+ + NADH | cytosol | 1.1.1.85 | ERR2221256.contigs.RAST.CDS.2347 | -
2-Oxo-4-methyl-3-carboxypentanoate decarboxylation | 3-Carboxy-4-methyl-2-oxopentanoate + H+ => 4-methyl-2-oxopentanoate + CO2 | cytosol | 1.1.1.85 | - | -
3-isopropylmalate dehydratase | 3-Carboxy-2-hydroxy-4-methylpentanoate <=> 2-Isopropylmaleate + H2O | cytosol | 4.2.1.33 | ERR2221256.contigs.RAST.CDS.2345 or ERR2221256.contigs.RAST.CDS.2344 or (ERR2221256.contigs.RAST.CDS.2344 and ERR2221256.contigs.RAST.CDS.2345) | -
2-isopropylmalate hydratase | 2-Isopropylmaleate + H2O <=> 3-Carboxy-3-hydroxy-4-methylpentanoate | cytosol | 4.2.1.33 | ERR2221256.contigs.RAST.CDS.2345 or ERR2221256.contigs.RAST.CDS.2344 or (ERR2221256.contigs.RAST.CDS.2344 and ERR2221256.contigs.RAST.CDS.2345) | -
ketol-acid reductoisomerase (2,3-dihydroxy-3-methylbutanoate) | (R)-2,3-Dihydroxy-3-methylbutanoate + NADP+ <=> (S)-2-Acetolactate + H+ + NADPH | cytosol | 1.1.1.86 | ERR2221256.contigs.RAST.CDS.1205 | -
2-Acetolactate pyruvate-lyase (carboxylating) | (S)-2-Acetolactate + Thiamine diphosphate <=> Hydroxy ethyl Thiamin diphosphate + Pyruvate | cytosol | 2.2.1.6 | ERR2221256.contigs.RAST.CDS.1207 and ERR2221256.contigs.RAST.CDS.1208 | -
(S)-2-Aceto-2-hydroxybutanoate pyruvate-lyase (carboxylating) | 2-Oxobutanoate + Hydroxy ethyl Thiamin diphosphate <=> (S)-2-Aceto-2-hydroxybutanoate + Thiamine diphosphate | cytosol | 2.2.1.6 | ERR2221256.contigs.RAST.CDS.1208 and ERR2221256.contigs.RAST.CDS.1207 | -
pyruvatethiamin diphosphate acetaldehydetransferase | H+ + Pyruvate + Thiamine diphosphate => CO2 + Hydroxy ethyl Thiamin diphosphate | cytosol | 2.2.1.6 | ERR2221256.contigs.RAST.CDS.1207 and ERR2221256.contigs.RAST.CDS.1208 | -
(S)-2-Acetolactate isomerase | (S)-2-Acetolactate <=> 2-Oxo-3-hydroxyisovalerate | cytosol | 5.4.99.3, 1.1.1.86 | ERR2221256.contigs.RAST.CDS.1205 | -
ketol-acid reductoisomerase (2,3-dihydroxy-3-methylbutanoate) | (R)-2,3-Dihydroxy-3-methylbutanoate + NADP+ <=> 2-Oxo-3-hydroxyisovalerate + H+ + NADPH | cytosol | 1.1.1.86 | ERR2221256.contigs.RAST.CDS.1205 | -
Leucine oxidation by gut bacteria | 2 H2O + 3 L-leucine => CO2 + 2 Isocaproate + Isovalerate, 3-Methylbutanoate + 3 Ammonium | cytosol | - | - | -
Methylmalonyl Coenzyme A Decarboxylase | H+ + (S)-methylmalonyl-CoA(5-) => CO2 + Propanoyl-CoA | cytosol | 4.1.1.9 | ERR2221256.contigs.RAST.CDS.3176 or ERR2221256.contigs.RAST.CDS.3179 | -
Valine oxidation by gut bacteria | 4 H2O + 5 L-valine => CO2 + H+ + 6 Isobutyrate, 2-Methylpropanoate + 5 Ammonium | cytosol | - | - | -

Genes: ERR2221256.contigs.RAST.CDS.1205, ERR2221256.contigs.RAST.CDS.2343, ERR2221256.contigs.RAST.CDS.1208, ERR2221256.contigs.RAST.CDS.1207, ERR2221256.contigs.RAST.CDS.1209, ERR2221256.contigs.RAST.CDS.2154, ERR2221256.contigs.RAST.CDS.2347, ERR2221256.contigs.RAST.CDS.2345, ERR2221256.contigs.RAST.CDS.2344, ERR2221256.contigs.RAST.CDS.3176, ERR2221256.contigs.RAST.CDS.3179

Subsystem: Valine, leucine, and isoleucine metabolism